blankName (saracardoso/Metabolic_Models): Transport reactions (part 12 of 21)
Organism: Homo sapiens
4034 reactions and 586 genes.

reaction | equation | compartment | EC | gene rule | PMID
MAR09744 | (4Z,7Z,10Z,13Z,16Z)-DPA [lysosome] -> (4Z,7Z,10Z,13Z,16Z)-DPA [cytosol] | several | - | - | -
MAR09745 | (6Z,9Z)-octadecadienoic acid [lysosome] -> (6Z,9Z)-octadecadienoic acid [cytosol] | several | - | - | -
MAR09746 | (6Z,9Z,12Z,15Z,18Z)-TPA [lysosome] -> (6Z,9Z,12Z,15Z,18Z)-TPA [cytosol] | several | - | - | -
MAR09747 | (6Z,9Z,12Z,15Z,18Z,21Z)-THA [lysosome] -> (6Z,9Z,12Z,15Z,18Z,21Z)-THA [cytosol] | several | - | - | -
MAR09748 | (7Z)-octadecenoic acid [lysosome] -> (7Z)-octadecenoic acid [cytosol] | several | - | - | -
MAR09749 | (7Z)-tetradecenoic acid [lysosome] -> (7Z)-tetradecenoic acid [cytosol] | several | - | - | -
MAR09750 | (9E)-tetradecenoic acid [lysosome] -> (9E)-tetradecenoic acid [cytosol] | several | - | - | -
MAR09751 | (9Z,12Z,15Z,18Z)-TTA [lysosome] -> (9Z,12Z,15Z,18Z)-TTA [cytosol] | several | - | - | -
MAR09752 | (9Z,12Z,15Z,18Z,21Z)-TPA [lysosome] -> (9Z,12Z,15Z,18Z,21Z)-TPA [cytosol] | several | - | - | -
MAR09753 | 10,13,16,19-docosatetraenoic acid [lysosome] -> 10,13,16,19-docosatetraenoic acid [cytosol] | several | - | - | -
MAR09754 | 10,13,16-docosatriynoic acid [lysosome] -> 10,13,16-docosatriynoic acid [cytosol] | several | - | - | -
MAR09755 | 12,15,18,21-tetracosatetraenoic acid [lysosome] -> 12,15,18,21-tetracosatetraenoic acid [cytosol] | several | - | - | -
MAR09756 | 13,16,19-docosatrienoic acid [lysosome] -> 13,16,19-docosatrienoic acid [cytosol] | several | - | - | -
MAR09757 | 7-palmitoleic acid [lysosome] -> 7-palmitoleic acid [cytosol] | several | - | - | -
MAR09758 | 8,11-eicosadienoic acid [lysosome] -> 8,11-eicosadienoic acid [cytosol] | several | - | - | -
MAR09759 | 9-eicosenoic acid [lysosome] -> 9-eicosenoic acid [cytosol] | several | - | - | -
MAR09760 | 9-heptadecylenic acid [lysosome] -> 9-heptadecylenic acid [cytosol] | several | - | - | -
MAR09761 | adrenic acid [lysosome] -> adrenic acid [cytosol] | several | - | - | -
MAR09762 | arachidonate [lysosome] -> arachidonate [cytosol] | several | - | - | -
MAR09763 | behenic acid [lysosome] -> behenic acid [cytosol] | several | - | - | -
MAR09764 | cerotic acid [lysosome] -> cerotic acid [cytosol] | several | - | - | -
MAR09765 | cis-cetoleic acid [lysosome] -> cis-cetoleic acid [cytosol] | several | - | - | -
MAR09766 | cis-erucic acid [lysosome] -> cis-erucic acid [cytosol] | several | - | - | -
MAR09767 | cis-gondoic acid [lysosome] -> cis-gondoic acid [cytosol] | several | - | - | -
MAR09768 | cis-vaccenic acid [lysosome] -> cis-vaccenic acid [cytosol] | several | - | - | -
MAR09769 | DHA [lysosome] -> DHA [cytosol] | several | - | - | -
MAR09770 | dihomo-gamma-linolenate [lysosome] -> dihomo-gamma-linolenate [cytosol] | several | - | - | - Closed in the default model.
MAR09771 | DPA [lysosome] -> DPA [cytosol] | several | - | - | -
MAR09772 | eicosanoate [lysosome] -> eicosanoate [cytosol] | several | - | - | -
MAR09773 | elaidate [lysosome] -> elaidate [cytosol] | several | - | - | -
MAR09774 | EPA [lysosome] -> EPA [cytosol] | several | - | - | -
MAR09775 | gamma-linolenate [lysosome] -> gamma-linolenate [cytosol] | several | - | - | -
MAR09776 | henicosanoic acid [lysosome] -> henicosanoic acid [cytosol] | several | - | - | -
MAR09777 | lauric acid [lysosome] -> lauric acid [cytosol] | several | - | - | -
MAR09778 | lignocerate [lysosome] -> lignocerate [cytosol] | several | - | - | -
MAR09779 | linoleate [lysosome] -> linoleate [cytosol] | several | - | - | -
MAR09780 | linolenate [lysosome] -> linolenate [cytosol] | several | - | - | - Closed in the default model.
MAR09781 | margaric acid [lysosome] -> margaric acid [cytosol] | several | - | - | -
MAR09782 | mead acid [lysosome] -> mead acid [cytosol] | several | - | - | -
MAR09783 | myristic acid [lysosome] -> myristic acid [cytosol] | several | - | - | -
MAR09784 | nervonic acid [lysosome] -> nervonic acid [cytosol] | several | - | - | -
MAR00339 | ATP [cytosol] + H2O [cytosol] + nervonic acid [cytosol] -> ADP [cytosol] + H+ [cytosol] + nervonic acid [extracellular] + Pi [cytosol] | several | - | ABCA1 | - Closed in the default model.
MAR00336 | nervonic acid [extracellular] -> nervonic acid [cytosol] | several | - | SLC27A6 or FABP3 or SLC27A1 or CD36 or SLC27A3 or FABP2 or FABP1 or FABP7 or FABP5 or SLC27A4 or FABP6 or FABP4 or FABP12 or FABP9 | -
MAR08947 | Na+ [extracellular] + nervonic acid [extracellular] -> Na+ [cytosol] + nervonic acid [cytosol] | several | 6.2.1.- | SLC27A6 or SLC27A1 or SLC27A3 or SLC27A4 | - Closed in the default model.
Transport of 15-Tetracosenoate, Diffusion | ATP [cytosol] + H2O [cytosol] + nervonic acid [extracellular] -> ADP [cytosol] + H+ [cytosol] + nervonic acid [cytosol] + Pi [cytosol] | several | - | SLC27A5 or SLC27A6 or SLC27A1 or SLC27A2 or SLC27A3 or SLC27A4 | 16868315, 17901542, 16357361, 17495600 Closed in the default model.
MAR09785 | nonadecylic acid [lysosome] -> nonadecylic acid [cytosol] | several | - | - | -
MAR00281 | ATP [cytosol] + H2O [cytosol] + nonadecylic acid [cytosol] -> ADP [cytosol] + H+ [cytosol] + nonadecylic acid [extracellular] + Pi [cytosol] | several | - | ABCA1 | - Closed in the default model.
MAR00278 | nonadecylic acid [extracellular] -> nonadecylic acid [cytosol] | several | - | SLC27A6 or FABP3 or SLC27A1 or CD36 or SLC27A3 or FABP2 or FABP1 or FABP7 or FABP5 or SLC27A4 or FABP6 or FABP4 or FABP12 or FABP9 | -
MAR09786 | oleate [lysosome] -> oleate [cytosol] | several | - | - | -
MAR00265 | ATP [cytosol] + H2O [cytosol] + oleate [cytosol] -> ADP [cytosol] + H+ [cytosol] + oleate [extracellular] + Pi [cytosol] | several | - | ABCA1 | 16858612
MAR00262 | oleate [extracellular] -> oleate [cytosol] | several | - | SLC27A6 or FABP3 or SLC27A1 or CD36 or SLC27A3 or FABP2 or FABP1 or FABP7 or FABP5 or SLC27A4 or FABP6 or FABP4 or FABP12 or FABP9 | 12883891, 12856180, 11023036, 1554704, 18021224, 4553030, 793184, 8725559, 8781017, 12739169 Closed in the default model.
MAR08940 | Na+ [extracellular] + oleate [extracellular] -> Na+ [cytosol] + oleate [cytosol] | several | 6.2.1.- | SLC27A6 or SLC27A1 or SLC27A3 or SLC27A4 | - Closed in the default model.
Uptake of Octadecenoate | ATP [cytosol] + CoA [cytosol] + oleate [extracellular] -> AMP [cytosol] + oleoyl-CoA [cytosol] + PPi [cytosol] | several | - | SLC27A4 | 10518211, 20086080, 12856180, 26635907 Closed in the default model.
Fatty Acid Intracellular Transport | oleoyl-CoA [cytosol] <-> oleoyl-CoA [peroxisome] | several | - | - | -
Postulated Transport Reaction | oleoyl-CoA [cytosol] <-> oleoyl-CoA [mitochondria] | several | 2.3.1.86 | - | -
MAR09787 | omega-3-arachidonic acid [lysosome] -> omega-3-arachidonic acid [cytosol] | several | - | - | -
MAR00359 | ATP [cytosol] + H2O [cytosol] + omega-3-arachidonic acid [cytosol] -> ADP [cytosol] + H+ [cytosol] + omega-3-arachidonic acid [extracellular] + Pi [cytosol] | several | - | ABCA1 | - Closed in the default model.
MAR00356 | omega-3-arachidonic acid [extracellular] -> omega-3-arachidonic acid [cytosol] | several | - | SLC27A6 or FABP3 or SLC27A1 or CD36 or SLC27A3 or FABP2 or FABP1 or FABP7 or FABP5 or SLC27A4 or FABP6 or FABP4 or FABP12 or FABP9 | -
MAR09788 | palmitate [lysosome] -> palmitate [cytosol] | several | - | - | -
MAR09789 | palmitolate [lysosome] -> palmitolate [cytosol] | several | - | - | -
MAR09790 | pentadecylic acid [lysosome] -> pentadecylic acid [cytosol] | several | - | - | -
MAR00215 | ATP [cytosol] + H2O [cytosol] + pentadecylic acid [cytosol] -> ADP [cytosol] + H+ [cytosol] + pentadecylic acid [extracellular] + Pi [cytosol] | several | - | ABCA1 | - Closed in the default model.
MAR00212 | pentadecylic acid [extracellular] -> pentadecylic acid [cytosol] | several | - | SLC27A6 or FABP3 or SLC27A1 or CD36 or SLC27A3 or FABP2 or FABP1 or FABP7 or FABP5 or SLC27A4 or FABP6 or FABP4 or FABP12 or FABP9 | -
MAR09791 | physeteric acid [lysosome] -> physeteric acid [cytosol] | several | - | - | -
MAR00211 | ATP [cytosol] + H2O [cytosol] + physeteric acid [cytosol] -> ADP [cytosol] + H+ [cytosol] + physeteric acid [extracellular] + Pi [cytosol] | several | - | ABCA1 | -
MAR00208 | physeteric acid [extracellular] -> physeteric acid [cytosol] | several | - | SLC27A6 or FABP3 or SLC27A1 or CD36 or SLC27A3 or FABP2 or FABP1 or FABP7 or FABP5 or SLC27A4 or FABP6 or FABP4 or FABP12 or FABP9 | - Closed in the default model.
MAR09792 | stearate [lysosome] -> stearate [cytosol] | several | - | - | -
MAR00253 | ATP [cytosol] + H2O [cytosol] + stearate [cytosol] -> ADP [cytosol] + H+ [cytosol] + Pi [cytosol] + stearate [extracellular] | several | - | ABCA1 | 16858612
MAR00248 | stearate [extracellular] -> stearate [cytosol] | several | - | SLC27A6 or FABP3 or SLC27A1 or CD36 or SLC27A3 or FABP2 or FABP1 or FABP7 or FABP5 or SLC27A4 or FABP6 or FABP4 or FABP12 or FABP9 | 12883891, 12856180, 11023036, 1554704, 18021224, 4553030, 793184, 8725559, 8781017, 12739169 Closed in the default model.
MAR08941 | Na+ [extracellular] + stearate [extracellular] -> Na+ [cytosol] + stearate [cytosol] | several | 6.2.1.- | SLC27A6 or SLC27A1 or SLC27A3 or SLC27A4 | - Closed in the default model.
Uptake of Octadecanoate (N-C18:0) | ATP [cytosol] + CoA [cytosol] + stearate [extracellular] -> AMP [cytosol] + PPi [cytosol] + stearoyl-CoA [cytosol] | several | - | - | 10518211, 20086080, 12856180, 26635907 Closed in the default model.
Fatty Acid Intracellular Transport | stearoyl-CoA [cytosol] -> stearoyl-CoA [peroxisome] | several | 2.4.99.7 | - | - Closed in the default model.
Transport of Stearoyl Coenzyme A from Cytosol to Peroxisomes | ATP [cytosol] + H2O [cytosol] + stearoyl-CoA [cytosol] -> ADP [cytosol] + H+ [cytosol] + Pi [cytosol] + stearoyl-CoA [peroxisome] | several | - | ABCD1 | - Closed in the default model.
MAR09793 | stearidonic acid [lysosome] -> stearidonic acid [cytosol] | several | - | SLC27A5 | -
MAR00355 | ATP [cytosol] + H2O [cytosol] + stearidonic acid [cytosol] -> ADP [cytosol] + H+ [cytosol] + Pi [cytosol] + stearidonic acid [extracellular] | several | - | ABCA1 | - Closed in the default model.
MAR00352 | stearidonic acid [extracellular] -> stearidonic acid [cytosol] | several | - | SLC27A6 or FABP3 or SLC27A1 or CD36 or SLC27A3 or FABP2 or FABP1 or FABP7 or FABP5 or SLC27A4 or FABP6 or FABP4 or FABP12 or FABP9 | -
MAR09794 | tricosanoic acid [lysosome] -> tricosanoic acid [cytosol] | several | - | - | -
MAR00329 | ATP [cytosol] + H2O [cytosol] + tricosanoic acid [cytosol] -> ADP [cytosol] + H+ [cytosol] + Pi [cytosol] + tricosanoic acid [extracellular] | several | - | ABCA1 | -
MAR00326 | tricosanoic acid [extracellular] -> tricosanoic acid [cytosol] | several | - | SLC27A6 or FABP3 or SLC27A1 or CD36 or SLC27A3 or FABP2 or FABP1 or FABP7 or FABP5 or SLC27A4 or FABP6 or FABP4 or FABP12 or FABP9 | - Closed in the default model.
MAR09795 | tridecylic acid [lysosome] -> tridecylic acid [cytosol] | several | - | - | -
MAR00194 | ATP [cytosol] + H2O [cytosol] + tridecylic acid [cytosol] -> ADP [cytosol] + H+ [cytosol] + Pi [cytosol] + tridecylic acid [extracellular] | several | - | ABCA1 | - Closed in the default model.
MAR00191 | tridecylic acid [extracellular] -> tridecylic acid [cytosol] | several | - | SLC27A6 or FABP3 or SLC27A1 or CD36 or SLC27A3 or FABP2 or FABP1 or FABP7 or FABP5 or SLC27A4 or FABP6 or FABP4 or FABP12 or FABP9 | -
MAR09796 | ximenic acid [lysosome] -> ximenic acid [cytosol] | several | - | - | -
MAR00347 | ATP [cytosol] + H2O [cytosol] + ximenic acid [cytosol] -> ADP [cytosol] + H+ [cytosol] + Pi [cytosol] + ximenic acid [extracellular] | several | - | ABCA1 | - Closed in the default model.
MAR00344 | ximenic acid [extracellular] -> ximenic acid [cytosol] | several | - | SLC27A6 or FABP3 or SLC27A1 or CD36 or SLC27A3 or FABP2 or FABP1 or FABP7 or FABP5 or SLC27A4 or FABP6 or FABP4 or FABP12 or FABP9 | -
MAR00731 | ceramide pool [cytosol] -> ceramide pool [Golgi apparatus] | several | - | CERT1 | -
MAR00732 | CoA [cytosol] <-> CoA [Golgi apparatus] | several | - | - | -
MAR00918 | UDP-galactose [cytosol] + UMP [Golgi apparatus] <-> UDP-galactose [Golgi apparatus] + UMP [cytosol] | several | - | SLC35A3 or SLC35D2 or SLC35B4 or SLC35D2-HSD17B3 | -
MAR07715 | UMP [cytosol] -> UMP [lysosome] | several | - | - | - Closed in the default model.
MAR07204 | UDP-glucuronate [cytosol] + UMP [Golgi apparatus] <-> UDP-glucuronate [Golgi apparatus] + UMP [cytosol] | several | - | - | -
MAR07433 | UDP-N-acetyl-D-galactosamine [cytosol] + UMP [Golgi apparatus] <-> UDP-N-acetyl-D-galactosamine [Golgi apparatus] + UMP [cytosol] | several | - | SLC35A2 | -
MAR07434 | UDP-N-acetylglucosamine [cytosol] + UMP [Golgi apparatus] <-> UDP-N-acetylglucosamine [Golgi apparatus] + UMP [cytosol] | several | - | SLC35D2 or SLC35D2-HSD17B3 | -
MAR04879 | UDP-glucose [cytosol] + UMP [endoplasmic reticulum] <-> UDP-glucose [endoplasmic reticulum] + UMP [cytosol] | several | - | - | 9759482
MAR04880 | UDP-glucuronate [cytosol] + UMP [endoplasmic reticulum] <-> UDP-glucuronate [endoplasmic reticulum] + UMP [cytosol] | several | - | SLC35D1 | 9759482
MAR08859 | UMP [cytosol] -> UMP [endoplasmic reticulum] | several | - | - | - Closed in the default model.
MAR04881 | UDP-N-acetylglucosamine [cytosol] + UMP [endoplasmic reticulum] -> UDP-N-acetylglucosamine [endoplasmic reticulum] + UMP [cytosol] | several | - | SLC35D2 or SLC35D2-HSD17B3 | 12759756, 17466261, 9759482
MAR06385 | UDP-galactose [cytosol] + UMP [endoplasmic reticulum] -> UDP-galactose [endoplasmic reticulum] + UMP [cytosol] | several | - | SLC35A2 | 12759756
MAR04892 | H2O [cytosol] <-> H2O [Golgi apparatus] | several | - | - | -
MAR04955 | disialyl-T antigen [Golgi apparatus] -> disialyl-T antigen [cytosol] | several | - | - | - Closed in the default model.
MAR07173 | disialyl-T antigen [cytosol] -> disialyl-T antigen [extracellular] | several | - | - | - Closed in the default model.
MAR07201 | Xyl-L-Ser-[protein] [endoplasmic reticulum] -> Xyl-L-Ser-[protein] [Golgi apparatus] | several | - | - | -
MAR07431 | [protein]-L-serine [cytosol] -> [protein]-L-serine [Golgi apparatus] | several | - | - | - Closed in the default model.
MAR07437 | sialyl-Tn antigen [Golgi apparatus] -> sialyl-Tn antigen [cytosol] | several | - | - | - Closed in the default model.
MAR07184 | sialyl-Tn antigen [cytosol] -> sialyl-Tn antigen [extracellular] | several | - | - | - Closed in the default model.
MAR07693 | CMP [Golgi apparatus] + CMP-N-acetylneuraminate [cytosol] <-> CMP [cytosol] + CMP-N-acetylneuraminate [Golgi apparatus] | several | - | SLC35A1 | -
MAR07740 | PAPS [cytosol] <-> PAPS [Golgi apparatus] | several | - | SLC35B2 | -
MAR07743 | GDP [cytosol] + H+ [cytosol] <-> GDP [Golgi apparatus] + H+ [Golgi apparatus] | several | - | KPNA6 or XPO7 or XPO6 | -
MAR07793 | H+ [cytosol] <-> H+ [Golgi apparatus] | several | - | - | -
MAR08084 | cGMP [cytosol] -> cGMP [Golgi apparatus] | several | - | - | - Closed in the default model.
MAR08086 | cAMP [cytosol] -> cAMP [Golgi apparatus] | several | - | - | - Closed in the default model.
MAR08153 | gal-glcnac-gal-globoside [cytosol] -> gal-glcnac-gal-globoside [Golgi apparatus] | several | - | - | - Closed in the default model.
MAR08157 | sialyl(1,3)-sialyl(2,6)-galactosylgloboside [cytosol] -> sialyl(1,3)-sialyl(2,6)-galactosylgloboside [Golgi apparatus] | several | - | - | - Closed in the default model.
MAR08160 | sialyl(2,3)-sialyl(2,6)-galactosylgloboside [cytosol] -> sialyl(2,3)-sialyl(2,6)-galactosylgloboside [Golgi apparatus] | several | - | - | - Closed in the default model.
MAR08163 | disialylgalactosylgloboside [cytosol] <-> disialylgalactosylgloboside [Golgi apparatus] | several | - | - | -
MAR08195 | beta-GalNAc-globoside [cytosol] -> beta-GalNAc-globoside [Golgi apparatus] | several | - | - | - Closed in the default model.
MAR08199 | alpha-GalNAc-globoside [cytosol] <-> alpha-GalNAc-globoside [Golgi apparatus] | several | - | - | -
MAR08205 | D-galactosyl-N-acylsphingosine [cytosol] -> D-galactosyl-N-acylsphingosine [Golgi apparatus] | several | - | - | - Closed in the default model.
MAR08207 | sulfatide galactocerebroside [cytosol] <-> sulfatide galactocerebroside [Golgi apparatus] | several | - | - | -
MAR08213 | digalactosylceramidesulfate [cytosol] -> digalactosylceramidesulfate [Golgi apparatus] | several | - | - | - Closed in the default model.
MAR08215 | digalactosylceramide [cytosol] -> digalactosylceramide [Golgi apparatus] | several | - | - | - Closed in the default model.
MAR08222 | fucosyl-galactosylgloboside [cytosol] -> fucosyl-galactosylgloboside [Golgi apparatus] | several | - | - | - Closed in the default model.
MAR08230 | 9-O-acetylated-GD3 [cytosol] <-> 9-O-acetylated-GD3 [Golgi apparatus] | several | - | - | -
MAR08232 | 9-O-acetylated-GT3 [cytosol] <-> 9-O-acetylated-GT3 [Golgi apparatus] | several | - | - | -
MAR08241 | SM pool [cytosol] -> SM pool [Golgi apparatus] | several | - | - | - Closed in the default model.
Vesicle Transport of Sphingomyelin from Golgi to Extracellular | SM pool [Golgi apparatus] -> SM pool [extracellular] | several | - | - | - Closed in the default model.
Endocytosis of Sphingomyelin | ATP [lysosome] + H2O [lysosome] + SM pool [extracellular] -> ADP [lysosome] + H+ [lysosome] + Pi [lysosome] + SM pool [lysosome] | several | - | - | - Closed in the default model.
MAR08252 | galgalgalthcrm heparan sulfate [cytosol] -> galgalgalthcrm heparan sulfate [Golgi apparatus] | several | - | - | - Closed in the default model.
MAR08265 | fucacgalfucgalacglcgalgluside heparan sulfate [cytosol] -> fucacgalfucgalacglcgalgluside heparan sulfate [Golgi apparatus] | several | - | - | - Closed in the default model.
MAR08269 | fucgalfucgalacglcgalgluside heparan sulfate [cytosol] -> fucgalfucgalacglcgalgluside heparan sulfate [Golgi apparatus] | several | - | - | - Closed in the default model.
MAR08272 | glycolipid [cytosol] -> glycolipid [Golgi apparatus] | several | - | - | - Closed in the default model.
MAR08282 | galfuc12gal14acglcgalgluside heparan sulfate [cytosol] -> galfuc12gal14acglcgalgluside heparan sulfate [Golgi apparatus] | several | - | - | - Closed in the default model.
MAR08289 | type III A glycolipid [cytosol] -> type III A glycolipid [Golgi apparatus] | several | - | - | - Closed in the default model.
MAR08296 | type IIIAb [cytosol] -> type IIIAb [Golgi apparatus] | several | - | - | - Closed in the default model.
MAR08299 | galfucgalacglcgal14acglcgalgluside heparan sulfate [cytosol] -> galfucgalacglcgal14acglcgalgluside heparan sulfate [Golgi apparatus] | several | - | - | - Closed in the default model.
Blood Group Intracellular Transport | galfucgalacglcgal14acglcgalgluside heparan sulfate [Golgi apparatus] -> G00083 [cytosol] | several | 3.2.1.23 | - | - Closed in the default model.
MAR09646 | G00083 [cytosol] -> G00083 [extracellular] | several | - | - | - Closed in the default model.
MAR08303 | galgalfucfucgalacglcgalacglcgal14acglcgalgluside heparan sulfate [cytosol] -> galgalfucfucgalacglcgalacglcgal14acglcgalgluside heparan sulfate [Golgi apparatus] | several | - | - | - Closed in the default model.
MAR08310 | fucfucfucgalacglc13galacglcgal14acglcgalgluside heparan sulfate [cytosol] -> fucfucfucgalacglc13galacglcgal14acglcgalgluside heparan sulfate [Golgi apparatus] | several | - | - | - Closed in the default model.
MAR08312 | fucfuc132galacglcgal14acglcgalgluside heparan sulfate [cytosol] -> fucfuc132galacglcgal14acglcgalgluside heparan sulfate [Golgi apparatus] | several | - | - | - Closed in the default model.
MAR08314 | fucfucfucgalacglcgal14acglcgalgluside heparan sulfate [cytosol] -> fucfucfucgalacglcgal14acglcgalgluside heparan sulfate [Golgi apparatus] | several | - | - | - Closed in the default model.
MAR08320 | IV3Neu5Ac,III4Fuc-Lc4Cer [cytosol] <-> IV3Neu5Ac,III4Fuc-Lc4Cer [Golgi apparatus] | several | - | - | -
MAR08323 | lacto-N-fucopentaosyl-III-ceramide [cytosol] -> lacto-N-fucopentaosyl-III-ceramide [Golgi apparatus] | several | - | - | - Closed in the default model.
MAR08328 | 3,8-LD1 [cytosol] -> 3,8-LD1 [Golgi apparatus] | several | - | - | - Closed in the default model.
MAR08335 | III3Fuc-nLc6Cer [cytosol] -> III3Fuc-nLc6Cer [Golgi apparatus] | several | - | - | - Closed in the default model.
MAR08338 | VI3NeuAc-nLc6Cer [cytosol] -> VI3NeuAc-nLc6Cer [Golgi apparatus] | several | - | - | - Closed in the default model.
MAR08793 | PAP [Golgi apparatus] -> PAP [cytosol] | several | - | - | -
MAR08834 | Pi [Golgi apparatus] -> Pi [cytosol] | several | - | - | -
MAR08874 | IV3NeuAc,III3Fuc-nLc4Cer [cytosol] -> IV3NeuAc,III3Fuc-nLc4Cer [Golgi apparatus] | several | - | - | - Closed in the default model.
MAR08880 | GD1beta [cytosol] -> GD1beta [Golgi apparatus] | several | - | - | - Closed in the default model.
MAR08882 | GD1c [cytosol] <-> GD1c [Golgi apparatus] | several | - | - | -
MAR08895 | GP1calpha [cytosol] <-> GP1calpha [Golgi apparatus] | several | - | - | -
MAR08897 | GP1c [cytosol] -> GP1c [Golgi apparatus] | several | - | - | - Closed in the default model.
MAR08900 | GQ1balpha [cytosol] <-> GQ1balpha [Golgi apparatus] | several | - | - | -
MAR08902 | GQ1b [cytosol] -> GQ1b [Golgi apparatus] | several | - | - | - Closed in the default model.
MAR08904 | GT1a [cytosol] -> GT1a [Golgi apparatus] | several | - | - | - Closed in the default model.
MAR08920 | mannose [Golgi apparatus] -> mannose [cytosol] | several | - | - | -
MAR09665 | AMP [Golgi apparatus] -> AMP [cytosol] | several | - | - | - Closed in the default model.
MAR09666 | phosphatidate-LD-PC pool [Golgi apparatus] -> phosphatidate-LD-PC pool [cytosol] | several | - | - | - Closed in the default model.
phosphatidate-LD-PC pool transport(Cytosol to Mitochondria) | phosphatidate-LD-PC pool [cytosol] -> phosphatidate-LD-PC pool [mitochondria] | several | - | - | - Closed in the default model.
MAR09667 | n5m2masn [Golgi apparatus] -> n5m2masn [cytosol] | several | - | - | - Closed in the default model.
MAR09648 | n5m2masn [cytosol] -> n5m2masn [extracellular] | several | - | - | - Closed in the default model.
MAR09668 | glcnac-alpha-1,4-core 2 [Golgi apparatus] -> glcnac-alpha-1,4-core 2 [cytosol] | several | - | - | - Closed in the default model.
MAR09655 | glcnac-alpha-1,4-core 2 [cytosol] -> glcnac-alpha-1,4-core 2 [extracellular] | several | - | - | - Closed in the default model.
MAR09669 | core 5 [Golgi apparatus] -> core 5 [cytosol] | several | - | - | - Closed in the default model.
MAR09660 | core 5 [cytosol] -> core 5 [extracellular] | several | - | - | - Closed in the default model.
MAR09670 | core 7 [Golgi apparatus] -> core 7 [cytosol] | several | - | - | - Closed in the default model.
MAR09661 | core 7 [cytosol] -> core 7 [extracellular] | several | - | - | - Closed in the default model.
MAR09671 | core 8 [Golgi apparatus] -> core 8 [cytosol] | several | - | - | - Closed in the default model.
MAR09662 | core 8 [cytosol] -> core 8 [extracellular] | several | - | - | - Closed in the default model.
MAR07182 | G00032 [Golgi apparatus] -> G00032 [extracellular] | several | - | - | -
MAR07330 | G00022 [Golgi apparatus] -> G00022 [extracellular] | several | - | - | - Closed in the default model.
MAR07307 | (alpha-D-mannosyl)8-beta-D-mannosyl-diacetylchitobiosyl-L-asparagine (protein) [endoplasmic reticulum] -> (alpha-D-mannosyl)8-beta-D-mannosyl-diacetylchitobiosyl-L-asparagine (protein) [Golgi apparatus] | several | - | - | - Closed in the default model.
MAR01809 | 5beta-cholestan-3alpha,7alpha,12alpha-triol [cytosol] -> 5beta-cholestan-3alpha,7alpha,12alpha-triol [endoplasmic reticulum] | several | - | - | - Closed in the default model.
MAR00730 | ceramide pool [cytosol] <-> ceramide pool [endoplasmic reticulum] | several | - | VAPA or CERT1 or VAPB or CSNK1G2 or PPM1L or PRKD1 | 10856719
MAR00768 | glucosylceramide pool [cytosol] -> glucosylceramide pool [endoplasmic reticulum] | several | - | CERT1 | 10856719
MAR00966 | 5(S)-HETE [cytosol] -> 5(S)-HETE [endoplasmic reticulum] | several | - | - | - Closed in the default model.
MAR01143 | 5-oxo-6-trans-LTB4 [cytosol] <-> 5-oxo-6-trans-LTB4 [endoplasmic reticulum] | several | - | - | -
MAR01189 | 5-oxo-(6E)-12-epi-LTB4 [cytosol] <-> 5-oxo-(6E)-12-epi-LTB4 [endoplasmic reticulum] | several | - | - | -
MAR01240 | 10,11-dihydro-20-trihydroxy-LTB4 [endoplasmic reticulum] -> 10,11-dihydro-20-trihydroxy-LTB4 [cytosol] | several | - | - | -
MAR01252 | 20-CoA-20-oxo-LTB4 [cytosol] -> 20-CoA-20-oxo-LTB4 [endoplasmic reticulum] | several | - | - | - Closed in the default model.
MAR01269 | 10,11-dihydro-LTB4-CoA [cytosol] -> 10,11-dihydro-LTB4-CoA [endoplasmic reticulum] | several | - | - | -
MAR01392 | 2 H+ [cytosol] + prostaglandin G1 [cytosol] -> H2O [endoplasmic reticulum] + prostaglandin H1 [cytosol] | several | 1.14.99.1 | PTGS2 or PTGS1 | - Closed in the default model.
MAR01937 | pregnenolone [cytosol] -> pregnenolone [endoplasmic reticulum] | several | - | - | - Closed in the default model.
MAR01998 | cortisol [cytosol] <-> cortisol [endoplasmic reticulum] | several | - | - | -
MAR02039 | estrone [cytosol] <-> estrone [endoplasmic reticulum] | several | - | - | -
MAR02066 | estrone-2,3-quinone [cytosol] -> estrone-2,3-quinone [endoplasmic reticulum] | several | - | - | - Closed in the default model.
MAR02081 | estrone-3,4-quinone [cytosol] -> estrone-3,4-quinone [endoplasmic reticulum] | several | - | - | - Closed in the default model.
MAR02092 | 17beta-estradiol-3,4-quinone [cytosol] -> 17beta-estradiol-3,4-quinone [endoplasmic reticulum] | several | - | - | - Closed in the default model.
MAR02103 | 17beta-estradiol-2,3-quinone [cytosol] -> 17beta-estradiol-2,3-quinone [endoplasmic reticulum] | several | - | - | - Closed in the default model.
MAR02554 | leukotriene B5 [cytosol] <-> leukotriene B5 [endoplasmic reticulum] | several | - | - | -
MAR03953 | 6-phospho-D-gluconate [cytosol] -> 6-phospho-D-gluconate [endoplasmic reticulum] | several | - | - | - Closed in the default model.
MAR04846 | AMP [cytosol] + ATP [endoplasmic reticulum] <-> AMP [endoplasmic reticulum] + ATP [cytosol] | several | - | - | 14598172, 18406340, 9759482
MAR04856 | glucose-6-phosphate [cytosol] <-> glucose-6-phosphate [endoplasmic reticulum] | several | - | GPI or SLC37A4 | 11879177, 12062448
MAR04876 | ribose-5-phosphate [cytosol] -> ribose-5-phosphate [endoplasmic reticulum] | several | - | - | - Closed in the default model.
MAR04877 | ribulose-5-phosphate [cytosol] <-> ribulose-5-phosphate [endoplasmic reticulum] | several | - | - | 16756494
MAR04878 | UDP-glucose [cytosol] -> UDP-glucose [endoplasmic reticulum] | several | - | - | 7050120 Closed in the default model.
MAR04883 | H2O [cytosol] -> H2O [endoplasmic reticulum] | several | - | - | 3888072, 4684694 Closed in the default model.
MAR04894 | O2 [cytosol] <-> O2 [endoplasmic reticulum] | several | - | - | -
MAR04906 | ADP [endoplasmic reticulum] + ATP [cytosol] -> ADP [cytosol] + ATP [endoplasmic reticulum] | several | - | NME1-NME2 or NME3 or NME4 or NME5 or NME7 or AK9 or NME6 or NME1 or NME2 | 1459, 18406340, 8132483, 14598172
MAR04913 | CoA [cytosol] -> CoA [endoplasmic reticulum] | several | - | - | 14598172 Closed in the default model.
MAR04917 | CO2 [cytosol] <-> CO2 [endoplasmic reticulum] | several | - | - | 3888072, 911815
MAR04941 | CMP [cytosol] <-> CMP [endoplasmic reticulum] | several | - | - | 7325681
MAR05012 | N-acetyl-D-mannosamine [endoplasmic reticulum] -> N-acetyl-D-mannosamine [extracellular] | several | - | - | -
MAR05205 | apoA1 [cytosol] -> apoA1 [endoplasmic reticulum] | several | - | - | 12006608
MAR05245 | VLDL [endoplasmic reticulum] -> VLDL [extracellular] | several | - | - | - Closed in the default model.
MAR00006 | VLDL -> 10385 TAG-VLDL pool + VLDL remnant | extracellular | 3.1.1.34, 3.1.1.23 | MGLL or ABHD12 or SDC1 or HSPG2 or ABHD6 or LPL or GPIHBP1 | - Closed in the default model.
MAR00007 | H2O + TAG-VLDL pool -> 1,2-diacylglycerol-VLDL pool + fatty acid-VLDL pool | extracellular | 3.1.1.34 | LPL | - Closed in the default model.
MAR00008 | 1,2-diacylglycerol-VLDL pool + H2O -> 1-acylglycerol-VLDL pool + fatty acid-VLDL pool | extracellular | 3.1.1.34 | LPL | - Closed in the default model.
MAR00009 | 1-acylglycerol-VLDL pool [extracellular] -> 1-acylglycerol-VLDL pool [cytosol] | several | - | - | - Closed in the default model.
Triacylglycerol Transport | TAG-VLDL pool [extracellular] -> TAG-VLDL pool [cytosol] | several | 3.1.6.2 | - | - Closed in the default model.
Export of Triglyceride | TAG-VLDL pool [cytosol] -> TAG-VLDL pool [extracellular] | several | - | - | - Closed in the default model.
TAG-VLDL pool transport (Cytosol to Endoplasmic reticulum) | TAG-VLDL pool [cytosol] -> TAG-VLDL pool [endoplasmic reticulum] | several | - | - | - Closed in the default model.
MAR05241 | VLDL remnant [extracellular] -> VLDL remnant [lysosome] | several | - | LDLR | -
MAR05342 | H+ [cytosol] + Pi [cytosol] <-> H+ [endoplasmic reticulum] + Pi [endoplasmic reticulum] | several | - | SLC17A7 or SLC17A3 | 8691743
MAR05347 | PPi [cytosol] -> PPi [endoplasmic reticulum] | several | - | - | 3031070, 6253473 Closed in the default model.
MAR05354 | CDP-choline [cytosol] -> CDP-choline [endoplasmic reticulum] | several | - | - | - Closed in the default model.
MAR06386 | glucose-6-phosphate [cytosol] + Pi [endoplasmic reticulum] -> glucose-6-phosphate [endoplasmic reticulum] + Pi [cytosol] | several | - | SLC37A4 | 12811562
MAR06387 | Na+ [cytosol] + Pi [cytosol] -> Na+ [endoplasmic reticulum] + Pi [endoplasmic reticulum] | several | - | - | 17466261 Closed in the default model.
MAR06388 | Pi [endoplasmic reticulum] + PPi [cytosol] -> Pi [cytosol] + PPi [endoplasmic reticulum] | several | - | - | 8691743 Closed in the default model.
MAR06425 | alpha-tocotrienol [cytosol] -> alpha-tocotrienol [endoplasmic reticulum] | several | - | - | - Closed in the default model.
MAR06430 | 13-carboxy-alpha-tocotrienol [endoplasmic reticulum] -> 13-carboxy-alpha-tocotrienol [cytosol] | several | - | - | - Closed in the default model.
MAR06431 | 13-carboxy-alpha-tocotrienol [cytosol] -> 13-carboxy-alpha-tocotrienol [mitochondria] | several | - | - | -
MAR06445 | 13-carboxy-gamma-tocotrienol [endoplasmic reticulum] -> 13-carboxy-gamma-tocotrienol [cytosol] | several | - | - | - Closed in the default model.
MAR06446 | 13-carboxy-gamma-tocotrienol [cytosol] -> 13-carboxy-gamma-tocotrienol [mitochondria] | several | - | - | - Closed in the default model.
MAR06463 | gamma-tocopherol [cytosol] -> gamma-tocopherol [endoplasmic reticulum] | several | - | - | - Closed in the default model.
MAR06468 | 13-carboxy-gamma-tocopherol [cytosol] -> 13-carboxy-gamma-tocopherol [endoplasmic reticulum] | several | - | - | - Closed in the default model.
MAR06475 | alpha-tocopherol [cytosol] -> alpha-tocopherol [endoplasmic reticulum] | several | - | - | - Closed in the default model.
MAR06480 | 13-carboxy-alpha-tocopherol [endoplasmic reticulum] -> 13-carboxy-alpha-tocopherol [cytosol] | several | - | - | - Closed in the default model.
MAR06481 | 13-carboxy-alpha-tocopherol [cytosol] -> 13-carboxy-alpha-tocopherol [mitochondria] | several | - | - | -
MAR07257 | dolichyl-phosphate [endoplasmic reticulum] -> dolichyl-phosphate [cytosol] | several | - | - | -
MAR07262 | dolichol [cytosol] -> dolichol [endoplasmic reticulum] | several | - | - | - Closed in the default model.
MAR07272 | dolichyl-phosphate-D-mannose [cytosol] -> dolichyl-phosphate-D-mannose [endoplasmic reticulum] | several | - | - | -
MAR07273 | G00006 [cytosol] -> G00006 [endoplasmic reticulum] | several | - | - | -
MAR07766 | SAM [cytosol] -> SAM [endoplasmic reticulum] | several | - | - | - Closed in the default model.
MAR07768 | SAH [cytosol] -> SAH [endoplasmic reticulum] | several | - | - | - Closed in the default model.
MAR07772 | NAD+ [endoplasmic reticulum] -> NAD+ [cytosol] | several | - | - | - Closed in the default model.
MAR07776 | NADH [cytosol] -> NADH [endoplasmic reticulum] | several | - | - | - Closed in the default model.
MAR07778 | NADP+ [endoplasmic reticulum] -> NADP+ [cytosol] | several | - | - | - Closed in the default model.
MAR07780 | NADPH [cytosol] -> NADPH [endoplasmic reticulum] | several | - | - | - Closed in the default model.
MAR07789 | FADH2 [cytosol] -> FADH2 [endoplasmic reticulum] | several | - | - | -
MAR07791 | FAD [endoplasmic reticulum] -> FAD [cytosol] | several | - | - | -
MAR07929 | 11-deoxycortisol [cytosol] <-> 11-deoxycortisol [endoplasmic reticulum] | several | - | - | -
MAR07933 | 11-deoxycorticosterone [cytosol] -> 11-deoxycorticosterone [endoplasmic reticulum] | several | - | - | - Closed in the default model.
MAR07947 | pregnenolone sulfate [cytosol] -> pregnenolone sulfate [endoplasmic reticulum] | several | - | - | - Closed in the default model.
MAR07953 | dehydroepiandrosterone [cytosol] -> dehydroepiandrosterone [endoplasmic reticulum] | several | - | - | - Closed in the default model.
MAR07956 | testosterone [cytosol] <-> testosterone [endoplasmic reticulum] | several | - | - | -
MAR07960 | 6beta-hydroxytestosterone [cytosol] -> 6beta-hydroxytestosterone [endoplasmic reticulum] | several | - | - | - Closed in the default model.
MAR07963 | estrone-glucuronide [cytosol] <-> estrone-glucuronide [endoplasmic reticulum] | several | - | - | -
MAR07966 | androsterone-glucuronide [cytosol] <-> androsterone-glucuronide [endoplasmic reticulum] | several | - | - | -
MAR07969 | estradiol-17beta [cytosol] <-> estradiol-17beta [endoplasmic reticulum] | several | - | - | -
MAR07981 | etiocholan-3alpha-ol-17-one 3-glucuronide [cytosol] <-> etiocholan-3alpha-ol-17-one 3-glucuronide [endoplasmic reticulum] | several | - | - | -
MAR07983 | estriol [cytosol] <-> estriol [endoplasmic reticulum] | several | - | - | -
MAR07985 | 16-glucuronide-estriol [cytosol] <-> 16-glucuronide-estriol [endoplasmic reticulum] | several | - | - | -
MAR07988 | 5-alpha-dihydrotestosterone [cytosol] <-> 5-alpha-dihydrotestosterone [endoplasmic reticulum] | several | - | - | -
MAR07989 | 5alpha-dihydrotestosterone-glucuronide [cytosol] <-> 5alpha-dihydrotestosterone-glucuronide [endoplasmic reticulum] | several | - | - | -
MAR08030 | N6,N6,N6-trimethyl-L-lysine [endoplasmic reticulum] -> N6,N6,N6-trimethyl-L-lysine [cytosol] | several | - | - | -
Transport of N6, N6, N6-Trimethyl-L-Lysine, Diffusion | N6,N6,N6-trimethyl-L-lysine [cytosol] <-> N6,N6,N6-trimethyl-L-lysine [extracellular] | several | - | - | -
MAR08058 | ebastine [cytosol] -> ebastine [endoplasmic reticulum] | several | - | - | - Closed in the default model.
MAR08060 | hydroxylated-ebastine [cytosol] -> hydroxylated-ebastine [endoplasmic reticulum] | several | - | - | - Closed in the default model.
MAR08234 | sphingosine-1-phosphate [cytosol] <-> sphingosine-1-phosphate [endoplasmic reticulum] | several | - | - | -
MAR08236 | sphingosine [cytosol] <-> sphingosine [endoplasmic reticulum] | several | - | - | -
MAR08239 | sphinganine-1-phosphate [cytosol] <-> sphinganine-1-phosphate [endoplasmic reticulum] | several | - | - | -
MAR08347 | L-gulono-1,4-lactone [cytosol] -> L-gulono-1,4-lactone [endoplasmic reticulum] | several | - | - | - Closed in the default model.
MAR08350 | D-glucurono-6,3-lactone [cytosol] -> D-glucurono-6,3-lactone [endoplasmic reticulum] | several | - | - | - Closed in the default model.
MAR08351 | L-gulonate [endoplasmic reticulum] -> L-gulonate [cytosol] | several | - | - | -
MAR08358 | acetaldehyde [cytosol] <-> acetaldehyde [endoplasmic reticulum] | several | - | - | -
MAR08382 | glucosaminyl-acylphosphatidylinositol [cytosol] -> glucosaminyl-acylphosphatidylinositol [endoplasmic reticulum] | several | - | - | -
MAR08594 | androsterone [cytosol] <-> androsterone [endoplasmic reticulum] | several | - | - | -
MAR08715 | retinoyl-glucuronide [endoplasmic reticulum] -> retinoyl-glucuronide [cytosol] | several | - | - | -
MAR08714 | retinoyl-glucuronide [cytosol] -> retinoyl-glucuronide [extracellular] | several | - | - | -
MAR08716 | 13-cis-retinoate [cytosol] -> 13-cis-retinoate [endoplasmic reticulum] | several | - | - | -
MAR08719 | 13-cis-retinoyl-glucuronide [endoplasmic reticulum] -> 13-cis-retinoyl-glucuronide [cytosol] | several | - | - | - Closed in the default model.
MAR08718 | 13-cis-retinoyl-glucuronide [cytosol] -> 13-cis-retinoyl-glucuronide [extracellular] | several | - | - | -
MAR08851 | testosterone glucuronide [cytosol] <-> testosterone glucuronide [endoplasmic reticulum] | several | - | - | -
MAR08855 | thromboxane A2 [cytosol] <-> thromboxane A2 [endoplasmic reticulum] | several | - | - | -
MAR08906 | 4-hydroxy-17beta-estradiol [cytosol] -> 4-hydroxy-17beta-estradiol [endoplasmic reticulum] | several | - | - | - Closed in the default model.
MAR08919 | mannose [endoplasmic reticulum] -> mannose [cytosol] | several | - | - | -
MAR09625 | 1,2-diacylglycerol-LD-PE pool [endoplasmic reticulum] -> 1,2-diacylglycerol-LD-PE pool [cytosol] | several | - | - | -
MAR09626 | sulfate [endoplasmic reticulum] -> sulfate [cytosol] | several | - | - | - Closed in the default model.
MAR09627 | LacCer pool [endoplasmic reticulum] <-> LacCer pool [cytosol] | several | - | - | -
MAR09640 | LacCer pool [cytosol] <-> LacCer pool [extracellular] | several | - | - | -
MAR08202 | LacCer pool [cytosol] <-> LacCer pool [lysosome] | several | - | - | -
MAR08145 | LacCer pool [cytosol] <-> LacCer pool [Golgi apparatus] | several | - | - | -
MAR09628 | GSSG [endoplasmic reticulum] <-> GSSG [cytosol] | several | - | - | -
Oxidized Glutathione Irreversible Active Transport (Rbc) | ATP [cytosol] + GSSG [cytosol] + H2O [cytosol] -> ADP [cytosol] + GSSG [extracellular] + H+ [cytosol] + Pi [cytosol] | several | - | - | 21749716 Closed in the default model.
MAR09629 | gpi_sig [endoplasmic reticulum] <-> gpi_sig [cytosol] | several | - | - | -
MAR09635 | gpi_sig [cytosol] <-> gpi_sig [extracellular] | several | - | - | -
MAR09630 | m3gacpail_prot heparan sulfate [endoplasmic reticulum] -> m3gacpail_prot heparan sulfate [cytosol] | several | - | - | - Closed in the default model.